A KEGG organism pathway
Organism: Chitinibacter mangrovi (Prokaryotes > Bacteria > Betaproteobacteria > Chitinibacter)
Derived from the reference map by orthology, which does not show that the pathway is active here.
Only part of this genome's gene assignments is listed here. (part 3 of 4)

Reaction sequence 41 (genes listed for only part of it)
(6) N-Succinyl-2-L-amino-6-oxoheptanedioate <=> N-Succinyl-LL-2,6-diaminoheptanedioate. Reaction R04475.
(7) N-Succinyl-LL-2,6-diaminoheptanedioate <=> LL-2,6-Diaminoheptanedioate. Reaction R02734.
(8) LL-2,6-Diaminoheptanedioate <=> meso-2,6-Diaminoheptanedioate (R02735, EC 5.1.1.7). Catalysed by diaminopimelate epimerase: dapF (ABHF33_01350).
(9) meso-2,6-Diaminoheptanedioate <=> L-Lysine. meso-2,6-Diaminoheptanedioate <=> L-Lysine + CO2 (R00451, EC 4.1.1.20). Catalysed by diaminopimelate decarboxylase: lysA (ABHF33_13865).

Reaction sequence 42 (genes listed for only part of it)
(1) ADP <=> dADP. Reaction R02017.
(2) dADP <=> dATP. ATP + dADP <=> ADP + dATP (R01137, EC 2.7.4.6). Catalysed by nucleoside-diphosphate kinase: ndk.
(3) New starting compound: GDP <=> dGDP. Reaction R02019.
(4) dGDP <=> dGTP. ATP + dGDP <=> ADP + dGTP (R01857, EC 2.7.4.6). Catalysed by nucleoside-diphosphate kinase: ndk.
(5) New starting compound: CDP <=> dCDP. Reaction R02024.
(6) dCDP <=> dCTP. ATP + dCDP <=> ADP + dCTP (R02326, EC 2.7.4.6). Catalysed by nucleoside-diphosphate kinase: ndk.
(7) New starting compound: UDP <=> dUDP. Reaction R02018.
(8) dUDP <=> dUTP. Reaction R02331 (ndk), as in step 2 of reaction sequence 24.

Reaction sequence 43 (genes listed for only part of it)
(1) L-Aspartate <=> Iminoaspartate. L-Aspartate + Oxygen <=> Iminoaspartate + Hydrogen peroxide (R00481, EC 1.4.3.16). Catalysed by L-aspartate oxidase: nadB (ABHF33_14215).
(2) Iminoaspartate <=> Quinolinate. Quinolinate + 2 H2O + Orthophosphate <=> Iminoaspartate + Glycerone phosphate (R04292, EC 2.5.1.72). Catalysed by quinolinate synthase: nadA (ABHF33_03865).
(3) Quinolinate <=> Nicotinate D-ribonucleotide. Nicotinate D-ribonucleotide + Diphosphate + CO2 <=> Quinolinate + 5-Phospho-alpha-D-ribose 1-diphosphate (R03348, EC 2.4.2.19). Catalysed by nicotinate-nucleotide pyrophosphorylase (carboxylating): nadC (ABHF33_08590).
(4) Nicotinate D-ribonucleotide <=> Deamino-NAD+. ATP + Nicotinate D-ribonucleotide <=> Diphosphate + Deamino-NAD+ (R03005, EC 2.7.7.18). Catalysed by nicotinate-nucleotide adenylyltransferase: nadD (ABHF33_10285).
(5) Deamino-NAD+ <=> NAD+. Reaction R00189 or R00257.

Reaction sequence 44 (genes listed for only part of it)
(1) L-Valine <=> 3-Methyl-2-oxobutanoic acid. Reaction R01214 (ABHF33_12855), as in step 5 of reaction sequence 3.
(2) 3-Methyl-2-oxobutanoic acid <=> 2-Dehydropantoate. 5,10-Methylenetetrahydrofolate + 3-Methyl-2-oxobutanoic acid + H2O <=> Tetrahydrofolate + 2-Dehydropantoate (R01226, EC 2.1.2.11). Catalysed by 3-methyl-2-oxobutanoate hydroxymethyltransferase: panB (ABHF33_03590).
(3) 2-Dehydropantoate <=> (R)-Pantoate. Reaction R02472.
(4) New starting compound: L-Aspartate <=> beta-Alanine. L-Aspartate <=> beta-Alanine + CO2 (R00489, EC 4.1.1.11). Catalysed by aspartate 1-decarboxylase: panD (ABHF33_06025).
(5) (R)-Pantoate + beta-Alanine <=> Pantothenate. ATP + (R)-Pantoate + beta-Alanine <=> AMP + Diphosphate + Pantothenate (R02473, EC 6.3.2.1). Catalysed by pantoate--beta-alanine ligase: panC (ABHF33_03580).

Reaction sequence 45 (genes listed for only part of it)
(1) D-Erythrose 4-phosphate <=> 4-Phospho-D-erythronate. Reaction R01825.
(2) 4-Phospho-D-erythronate <=> 2-Oxo-3-hydroxy-4-phosphobutanoate. Reaction R04210.
(3) 2-Oxo-3-hydroxy-4-phosphobutanoate <=> O-Phospho-4-hydroxy-L-threonine. O-Phospho-4-hydroxy-L-threonine + 2-Oxoglutarate <=> 2-Oxo-3-hydroxy-4-phosphobutanoate + L-Glutamate (R05085, EC 2.6.1.52). Catalysed by phosphoserine aminotransferase: serC (ABHF33_14370).
(4) O-Phospho-4-hydroxy-L-threonine <=> 2-Amino-3-oxo-4-phosphonooxybutyrate. O-Phospho-4-hydroxy-L-threonine + NAD+ <=> 2-Amino-3-oxo-4-phosphonooxybutyrate + NADH + H+ (R05681, EC 1.1.1.262). Catalysed by 4-hydroxythreonine-4-phosphate dehydrogenase: pdxA (ABHF33_03750).
(5) 2-Amino-3-oxo-4-phosphonooxybutyrate <=> 3-Amino-2-oxopropyl phosphate. 2-Amino-3-oxo-4-phosphonooxybutyrate <=> 3-Amino-2-oxopropyl phosphate + CO2 (R07406, EC 1.1.1.262). Catalysed by 4-hydroxythreonine-4-phosphate dehydrogenase: pdxA.
(6) 3-Amino-2-oxopropyl phosphate <=> Pyridoxine phosphate. 3-Amino-2-oxopropyl phosphate + 1-Deoxy-D-xylulose 5-phosphate <=> Pyridoxine phosphate + Orthophosphate + 2 H2O (R05838, EC 2.6.99.2). Catalysed by pyridoxine 5-phosphate synthase: ABHF33_13875.
(7) Pyridoxine phosphate <=> Pyridoxal phosphate. Reaction R00278.

Reaction sequence 46 (genes listed for only part of it)
(1) GTP <=> (8S)-3',8-Cyclo-7,8-dihydroguanosine 5'-triphosphate. GTP + S-Adenosyl-L-methionine + Reduced acceptor <=> (8S)-3',8-Cyclo-7,8-dihydroguanosine 5'-triphosphate + 5'-Deoxyadenosine + L-Methionine + Acceptor (R09394, EC 4.1.99.22). Catalysed by GTP 3',8-cyclase: moaA (ABHF33_06445).
(2) (8S)-3',8-Cyclo-7,8-dihydroguanosine 5'-triphosphate <=> Precursor Z. (8S)-3',8-Cyclo-7,8-dihydroguanosine 5'-triphosphate + H2O <=> Precursor Z + Diphosphate (R11372, EC 4.6.1.17). Catalysed by cyclic pyranopterin monophosphate synthase: moaC (ABHF33_06415).
(3) Precursor Z <=> Molybdopterin. Precursor Z + 2 Thiocarboxy-[sulfur-carrier protein] <=> Molybdopterin + 2 Sulfur-carrier protein (R09395, EC 2.8.1.12). Catalysed by molybdopterin synthase catalytic subunit: moaE (ABHF33_06425).
(4) Molybdopterin <=> Adenylated molybdopterin. ATP + Molybdopterin <=> Diphosphate + Adenylated molybdopterin (R09726, EC 2.7.7.75). Catalysed by molybdopterin adenylyltransferase: mog (ABHF33_14295).
(5) Adenylated molybdopterin <=> Molybdoenzyme molybdenum cofactor. Reaction R09735.

Reaction sequence 47 (genes listed for only part of it)
(1) Ammonia <=> L-Glutamine. ATP + L-Glutamate + Ammonia <=> ADP + Orthophosphate + L-Glutamine (R00253, EC 6.3.1.2). Catalysed by glutamine synthetase: glnA (ABHF33_00275).
(2) L-Glutamine <=> Carbamoyl phosphate. 2 ATP + L-Glutamine + HCO3- + H2O <=> 2 ADP + Orthophosphate + L-Glutamate + Carbamoyl phosphate (R00575, EC 6.3.5.5). Catalysed by carbamoyl-phosphate synthase large subunit: carB (ABHF33_11850); carbamoyl-phosphate synthase small subunit: carA (ABHF33_11845).
(3) Carbamoyl phosphate <=> L-Citrulline. Carbamoyl phosphate + L-Ornithine <=> Orthophosphate + L-Citrulline (R01398, EC 2.1.3.3). Catalysed by ornithine carbamoyltransferase: argF (ABHF33_04135).
(4) L-Citrulline <=> N-(L-Arginino)succinate. Reaction R01954.
(5) N-(L-Arginino)succinate <=> L-Arginine. N-(L-Arginino)succinate <=> Fumarate + L-Arginine (R01086, EC 4.3.2.1). Catalysed by argininosuccinate lyase: argH (ABHF33_06960).
(6) L-Arginine <=> CO2 + Ammonia. Reaction R13308.

Reaction sequence 48 (genes listed for only part of it)
(1) L-Glutamate <=> N-Acetyl-L-glutamate. Acetyl-CoA + L-Glutamate <=> CoA + N-Acetyl-L-glutamate (R00259, EC 2.3.1.1). Catalysed by amino-acid N-acetyltransferase: argA (ABHF33_06150).
(2) N-Acetyl-L-glutamate <=> N-Acetyl-L-glutamate 5-phosphate. ATP + N-Acetyl-L-glutamate <=> ADP + N-Acetyl-L-glutamate 5-phosphate (R02649, EC 2.7.2.8). Catalysed by acetylglutamate kinase: argB (ABHF33_10465).
(3) N-Acetyl-L-glutamate 5-phosphate <=> N-Acetyl-L-glutamate 5-semialdehyde. N-Acetyl-L-glutamate 5-semialdehyde + Orthophosphate + NADP+ <=> N-Acetyl-L-glutamate 5-phosphate + NADPH + H+ (R03443, EC 1.2.1.38). Catalysed by N-acetyl-gamma-glutamyl-phosphate reductase: argC (ABHF33_12295).
(4) N-Acetyl-L-glutamate 5-semialdehyde <=> N-Acetylornithine. Reaction R02283.
(5) N-Acetylornithine <=> L-Ornithine. Reaction R00669 or R02282.

Reaction sequence 49 (genes listed for only part of it)
(1) UMP <=> UDP. ATP + UMP <=> ADP + UDP (R00158, EC 2.7.4.22). Catalysed by uridylate kinase: pyrH (ABHF33_00685).
(2) UDP <=> UTP. ATP + UDP <=> ADP + UTP (R00156, EC 2.7.4.6). Catalysed by nucleoside-diphosphate kinase: ndk.
(3) UTP <=> CTP. Reaction R00571 or R00573.
(4) CTP <=> CDP. ATP + CDP <=> ADP + CTP (R00570, EC 2.7.4.6). Catalysed by nucleoside-diphosphate kinase: ndk.

Reaction sequence 50 (genes listed for only part of it)
(1) Tetrahydrofolate <=> 5,10-Methylenetetrahydrofolate. 5,10-Methylenetetrahydrofolate + Glycine + H2O <=> Tetrahydrofolate + L-Serine (R00945, EC 2.1.2.1). Catalysed by glycine hydroxymethyltransferase: glyA (ABHF33_16505).
(2) 5,10-Methylenetetrahydrofolate <=> 5,10-Methenyltetrahydrofolate. 5,10-Methylenetetrahydrofolate + NADP+ <=> 5,10-Methenyltetrahydrofolate + NADPH (R01220, EC 1.5.1.5). Catalysed by methylenetetrahydrofolate dehydrogenase (NADP+) / methenyltetrahydrofolate cyclohydrolase: folD (ABHF33_04620).
(3) 5,10-Methenyltetrahydrofolate <=> 10-Formyltetrahydrofolate. 5,10-Methenyltetrahydrofolate + H2O <=> 10-Formyltetrahydrofolate + H+ (R01655, EC 3.5.4.9). Catalysed by methylenetetrahydrofolate dehydrogenase (NADP+) / methenyltetrahydrofolate cyclohydrolase: folD.
(4) 10-Formyltetrahydrofolate <=> Tetrahydrofolate. Reaction R00943.

Reaction sequence 51 (genes listed for only part of it)
(1) L-Aspartate <=> 4-Phospho-L-aspartate. Reaction R00480.
(2) 4-Phospho-L-aspartate <=> L-Aspartate 4-semialdehyde. Reaction R02291 (ABHF33_15965), as in step 2 of reaction sequence 41.
(3) L-Aspartate 4-semialdehyde <=> L-Homoserine. Reaction R01773 or R01775.
(4) L-Homoserine <=> O-Phospho-L-homoserine. ATP + L-Homoserine <=> ADP + O-Phospho-L-homoserine (R01771, EC 2.7.1.39). Catalysed by homoserine kinase type II: ABHF33_08890.
(5) O-Phospho-L-homoserine <=> L-Threonine. O-Phospho-L-homoserine + H2O <=> L-Threonine + Orthophosphate (R01466, EC 4.2.3.1). Catalysed by threonine synthase: thrC (ABHF33_03275).

Reaction sequence 52 (genes listed for only part of it)
(1) Pyruvate <=> (R)-2-Methylmalate. Reaction R07399.
(2) (R)-2-Methylmalate <=> 2-Methylmaleate. (R)-2-Methylmalate <=> 2-Methylmaleate + H2O (R03896, EC 4.2.1.35). Catalysed by 3-isopropylmalate/(R)-2-methylmalate dehydratase large subunit: leuC; 3-isopropylmalate/(R)-2-methylmalate dehydratase small subunit: leuD.
(3) 2-Methylmaleate <=> D-erythro-3-Methylmalate. 2-Methylmaleate + H2O <=> D-erythro-3-Methylmalate (R03898, EC 4.2.1.35). Catalysed by 3-isopropylmalate/(R)-2-methylmalate dehydratase large subunit: leuC; 3-isopropylmalate/(R)-2-methylmalate dehydratase small subunit: leuD.
(4) D-erythro-3-Methylmalate <=> 2-Oxobutanoate. 2-Oxobutanoate + CO2 + NADH + H+ <=> D-erythro-3-Methylmalate + NAD+ (R00994, EC 1.1.1.85). Catalysed by 3-isopropylmalate dehydrogenase: leuB.

Reaction sequence 53 (genes listed for only part of it)
(1) D-Glucose 1-phosphate <=> UDP-glucose. Reaction R00289 (galU), as in step 3 of reaction sequence 29.
(2) UDP-glucose <=> Amylose. Reaction R00292.
(3) From the substrate of step 1: D-Glucose 1-phosphate <=> ADP-glucose. ATP + D-Glucose 1-phosphate <=> Diphosphate + ADP-glucose (R00948, EC 2.7.7.27). Catalysed by glucose-1-phosphate adenylyltransferase: glgC (ABHF33_12135).
(4) ADP-glucose <=> Amylose. ADP-glucose + Amylose <=> ADP + Amylose (R02421, EC 2.4.1.21). Catalysed by starch synthase: glgA (ABHF33_12140).
(5) Amylose <=> Starch. Reaction R02110.

Reaction sequence 54 (genes listed for only part of it)
(1) Glycine + NAD+ <=> ADP-5-ethyl-4-methylthiazole-2-carboxylate. Reaction R12026.
(2) ADP-5-ethyl-4-methylthiazole-2-carboxylate <=> 2-(2-Carboxy-4-methylthiazol-5-yl)ethyl phosphate. Reaction R10711.
(3) New starting compound: Aminoimidazole ribotide <=> 4-Amino-2-methyl-5-(phosphooxymethyl)pyrimidine. Aminoimidazole ribotide + S-Adenosyl-L-methionine <=> 4-Amino-2-methyl-5-(phosphooxymethyl)pyrimidine + 5'-Deoxyadenosine + L-Methionine + Formate + CO (R03472, EC 4.1.99.17). Catalysed by phosphomethylpyrimidine synthase: thiC (ABHF33_14475).
(4) 4-Amino-2-methyl-5-(phosphooxymethyl)pyrimidine <=> 4-Amino-5-hydroxymethyl-2-methylpyrimidine diphosphate. Reaction R04509.
(5) 4-Amino-5-hydroxymethyl-2-methylpyrimidine diphosphate + 2-(2-Carboxy-4-methylthiazol-5-yl)ethyl phosphate <=> Thiamin monophosphate. 4-Amino-5-hydroxymethyl-2-methylpyrimidine diphosphate + 2-(2-Carboxy-4-methylthiazol-5-yl)ethyl phosphate <=> Thiamin monophosphate + Diphosphate + CO2 (R10712, EC 2.5.1.3). Catalysed by thiamine-phosphate pyrophosphorylase: thiE.
(6) Thiamin monophosphate <=> Thiamin diphosphate. ATP + Thiamin monophosphate <=> ADP + Thiamin diphosphate (R00617, EC 2.7.4.16). Catalysed by thiamine-monophosphate kinase: thiL (ABHF33_16545).

Reaction sequence 55 (genes listed for only part of it)
(1) 3-Phospho-D-glycerate <=> 3-Phosphonooxypyruvate. Reaction R01513.
(2) 3-Phosphonooxypyruvate <=> O-Phospho-L-serine. O-Phospho-L-serine + 2-Oxoglutarate <=> 3-Phosphonooxypyruvate + L-Glutamate (R04173, EC 2.6.1.52). Catalysed by phosphoserine aminotransferase: serC.
(3) O-Phospho-L-serine <=> L-Serine. O-Phospho-L-serine + H2O <=> L-Serine + Orthophosphate (R00582, EC 3.1.3.3). Catalysed by phosphoserine phosphatase: serB (ABHF33_16000).

Reaction sequence 56 (genes listed for only part of it)
(1) Dimethylallyl diphosphate + Isopentenyl diphosphate <=> Geranyl diphosphate. Dimethylallyl diphosphate + Isopentenyl diphosphate <=> Diphosphate + Geranyl diphosphate (R01658, EC 2.5.1.1). Catalysed by farnesyl diphosphate synthase: ABHF33_12585.
(2) Geranyl diphosphate + Isopentenyl diphosphate <=> trans,trans-Farnesyl diphosphate. Geranyl diphosphate + Isopentenyl diphosphate <=> Diphosphate + trans,trans-Farnesyl diphosphate (R02003, EC 2.5.1.10). Catalysed by farnesyl diphosphate synthase: ABHF33_12585.
(3) trans,trans-Farnesyl diphosphate + Isopentenyl diphosphate <=> Geranylgeranyl diphosphate. Reaction R02061.

Reaction sequence 57 (genes listed for only part of it)
(1) L-Methionine <=> S-Adenosyl-L-methionine. Orthophosphate + Diphosphate + S-Adenosyl-L-methionine <=> ATP + L-Methionine + H2O (R00177, EC 2.5.1.6). Catalysed by S-adenosylmethionine synthetase: metK (ABHF33_09620).
(2) S-Adenosyl-L-methionine <=> S-Adenosyl-L-homocysteine. Reaction R04858.
(3) S-Adenosyl-L-homocysteine <=> L-Homocysteine. S-Adenosyl-L-homocysteine + H2O <=> Adenosine + L-Homocysteine (R00192, EC 3.13.2.1). Catalysed by adenosylhomocysteinase: ahcY (ABHF33_09635).
(4) L-Serine + L-Homocysteine <=> L-Cystathionine. Reaction R01290.

Reaction sequence 58 (genes listed for only part of it)
(1) Nitrate <=> Nitrite. Nitrite + Acceptor + H2O <=> Nitrate + Reduced acceptor (R00798, EC 1.7.99.-). Catalysed by nitrate reductase (cytochrome): napA (ABHF33_15600); nitrate reductase (cytochrome), electron transfer subunit: ABHF33_15605. Alternatively: 2 Ferrocytochrome + Nitrate <=> 2 Ferricytochrome + Nitrite + H2O (R03071, EC 1.9.6.1). Catalysed by nitrate reductase (cytochrome): napA.
(2) Nitrite <=> Ammonia. Reaction R00787 or R05712.

Further reactions
* Acetyl-CoA <=> Malonyl-CoA. ATP + Acetyl-CoA + HCO3- <=> ADP + Orthophosphate + Malonyl-CoA (R00742, EC 6.4.1.2). Catalysed by acetyl-CoA carboxylase, biotin carboxylase subunit: accC (ABHF33_13650); acetyl-CoA carboxylase carboxyl transferase subunit beta: accD (ABHF33_16405); acetyl-CoA carboxylase biotin carboxyl carrier protein: accB (ABHF33_13655).
* Malonyl-CoA + Acyl-carrier protein <=> Malonyl-[acyl-carrier protein]. Malonyl-CoA + Acyl-carrier protein <=> CoA + Malonyl-[acyl-carrier protein] (R01626, EC 2.3.1.39). Catalysed by [acyl-carrier-protein] S-malonyltransferase: fabD (ABHF33_12745).
* Acetaldehyde <=> Acetyl-CoA. Acetaldehyde + CoA + NAD+ <=> Acetyl-CoA + NADH + H+ (R00228, EC 1.2.1.10). Catalysed by acetaldehyde dehydrogenase / alcohol dehydrogenase: adhE (ABHF33_16580).
* Phosphoenolpyruvate <=> Oxaloacetate. Orthophosphate + Oxaloacetate <=> H2O + Phosphoenolpyruvate + CO2 (R00345, EC 4.1.1.31). Catalysed by phosphoenolpyruvate carboxylase: ppc (ABHF33_02345).
* 2-Oxoglutarate <=> L-Glutamate. L-Glutamate + NADP+ + H2O <=> 2-Oxoglutarate + Ammonia + NADPH + H+ (R00248, EC 1.4.1.13, 1.4.1.4). Catalysed by glutamate dehydrogenase (NADP+): gdhA (ABHF33_15880); glutamate synthase (NADPH) large chain: gltB (ABHF33_05875), gltB (ABHF33_05895).
* 7,8-Dihydroneopterin 3'-triphosphate <=> Dihydroneopterin phosphate. 7,8-Dihydroneopterin 3'-triphosphate + H2O <=> Dihydroneopterin phosphate + Diphosphate (R04638, EC 3.6.1.67). Catalysed by dihydroneopterin triphosphate diphosphatase: nudB (ABHF33_14855).
* 6-(Hydroxymethyl)-7,8-dihydropterin <=> 6-Hydroxymethyl-7,8-dihydropterin diphosphate. ATP + 6-(Hydroxymethyl)-7,8-dihydropterin <=> AMP + 6-Hydroxymethyl-7,8-dihydropterin diphosphate (R03503, EC 2.7.6.3). Catalysed by 2-amino-4-hydroxy-6-hydroxymethyldihydropteridine diphosphokinase: folK (ABHF33_03600).
* 6-(Hydroxymethyl)-7,8-dihydropterin <=> Dihydropteroate. 6-(Hydroxymethyl)-7,8-dihydropterin + 4-Aminobenzoate <=> Dihydropteroate + H2O (R03066, EC 2.5.1.15). Catalysed by dihydropteroate synthase: folP (ABHF33_11880).
* 6-Hydroxymethyl-7,8-dihydropterin diphosphate <=> Dihydropteroate. 6-Hydroxymethyl-7,8-dihydropterin diphosphate + 4-Aminobenzoate <=> Diphosphate + Dihydropteroate (R03067, EC 2.5.1.15). Catalysed by dihydropteroate synthase: folP.
* S-Adenosyl-L-methionine <=> S-Adenosylmethioninamine. S-Adenosyl-L-methionine + H+ <=> S-Adenosylmethioninamine + CO2 (R00178, EC 4.1.1.50). Catalysed by S-adenosylmethionine decarboxylase: speD (ABHF33_04255).
* Cobyrinate <=> Cob(II)yrinate a,c diamide. Cobyrinate + 2 L-Glutamine + 2 ATP + 2 H2O <=> Cob(II)yrinate a,c diamide + 2 L-Glutamate + 2 ADP + 2 Orthophosphate (R05815, EC 6.3.5.11). Catalysed by cobyrinic acid a,c-diamide synthase: ABHF33_00540.
* Geranylgeranyl diphosphate <=> Prephytoene diphosphate. 2 Geranylgeranyl diphosphate <=> Diphosphate + Prephytoene diphosphate (R02065, EC 2.5.1.32). Catalysed by 15-cis-phytoene synthase: hpnD (ABHF33_11695).
* Prephytoene diphosphate <=> 15-cis-Phytoene. Prephytoene diphosphate <=> Diphosphate + 15-cis-Phytoene (R04218, EC 2.5.1.32). Catalysed by 15-cis-phytoene synthase: hpnD.
* Hydrogenobyrinate <=> Hydrogenobyrinate a,c diamide. Hydrogenobyrinate + 2 L-Glutamine + 2 ATP + 2 H2O <=> Hydrogenobyrinate a,c diamide + 2 Orthophosphate + 2 L-Glutamate + 2 ADP (R05224, EC 6.3.5.9). Catalysed by cobyrinic acid a,c-diamide synthase: ABHF33_00540.
* Hydroxypyruvate <=> D-Glycerate. D-Glycerate + NAD+ <=> Hydroxypyruvate + NADH + H+ (R01388, EC 1.1.1.29). Catalysed by glycerate dehydrogenase: ABHF33_13885.
* D-Glycerate <=> 2-Phospho-D-glycerate. D-Glycerate + ATP <=> 2-Phospho-D-glycerate + ADP (R08572, EC 2.7.1.165). Catalysed by glycerate 2-kinase: ABHF33_09255.
* GTP <=> 2,5-Diamino-6-(5-phospho-D-ribosylamino)pyrimidin-4(3H)-one. GTP + 4 H2O <=> Formate + 2,5-Diamino-6-(5-phospho-D-ribosylamino)pyrimidin-4(3H)-one + 2 Orthophosphate (R00425, EC 3.5.4.25). Catalysed by GTP cyclohydrolase II: ribA (ABHF33_11540); 3,4-dihydroxy 2-butanone 4-phosphate synthase / GTP cyclohydrolase II: ribBA (ABHF33_16530).
* 2,5-Diamino-6-(5-phospho-D-ribosylamino)pyrimidin-4(3H)-one <=> 5-Amino-6-(5'-phosphoribosylamino)uracil. 2,5-Diamino-6-(5-phospho-D-ribosylamino)pyrimidin-4(3H)-one + H2O <=> 5-Amino-6-(5'-phosphoribosylamino)uracil + Ammonia (R03459, EC 3.5.4.26). Catalysed by diaminohydroxyphosphoribosylaminopyrimidine deaminase / 5-amino-6-(5-phosphoribosylamino)uracil reductase: ribD (ABHF33_16515).
* 5-Amino-6-(5'-phosphoribosylamino)uracil <=> 5-Amino-6-(5'-phospho-D-ribitylamino)uracil. 5-Amino-6-(5'-phospho-D-ribitylamino)uracil + NADP+ <=> 5-Amino-6-(5'-phosphoribosylamino)uracil + NADPH + H+ (R03458, EC 1.1.1.193). Catalysed by diaminohydroxyphosphoribosylaminopyrimidine deaminase / 5-amino-6-(5-phosphoribosylamino)uracil reductase: ribD.
* D-Ribulose 5-phosphate <=> L-3,4-Dihydroxybutan-2-one 4-phosphate. D-Ribulose 5-phosphate <=> L-3,4-Dihydroxybutan-2-one 4-phosphate + Formate (R07281, EC 4.1.99.12). Catalysed by 3,4-dihydroxy 2-butanone 4-phosphate synthase: ribB (ABHF33_12595); 3,4-dihydroxy 2-butanone 4-phosphate synthase / GTP cyclohydrolase II: ribBA.
* 5-Amino-6-(1-D-ribitylamino)uracil + L-3,4-Dihydroxybutan-2-one 4-phosphate <=> 6,7-Dimethyl-8-(D-ribityl)lumazine. 5-Amino-6-(1-D-ribitylamino)uracil + L-3,4-Dihydroxybutan-2-one 4-phosphate <=> 6,7-Dimethyl-8-(D-ribityl)lumazine + 2 H2O + Orthophosphate (R04457, EC 2.5.1.78). Catalysed by 6,7-dimethyl-8-ribityllumazine synthase: ribH (ABHF33_16535).
* Demethylmenaquinol <=> Menaquinol. Demethylmenaquinol + S-Adenosyl-L-methionine <=> Menaquinol + S-Adenosyl-L-homocysteine (R09736, EC 2.1.1.163). Catalysed by demethylmenaquinone methyltransferase / 2-methoxy-6-polyprenyl-1,4-benzoquinol methylase: ubiE.
* L-Homocysteine <=> L-Methionine. 5-Methyltetrahydrofolate + L-Homocysteine <=> Tetrahydrofolate + L-Methionine (R00946, EC 2.1.1.13). Catalysed by 5-methyltetrahydrofolate--homocysteine methyltransferase: metH (ABHF33_07675).
* Coproporphyrin III <=> Fe-coproporphyrin III. Fe-coproporphyrin III + 2 H+ <=> Coproporphyrin III + Fe2+ (R11329, EC 4.99.1.9). Catalysed by protoporphyrin/coproporphyrin ferrochelatase: hemH.
* (Z)-But-2-ene-1,2,3-tricarboxylate <=> (2S,3R)-3-Hydroxybutane-1,2,3-tricarboxylate. (2S,3R)-3-Hydroxybutane-1,2,3-tricarboxylate <=> (Z)-But-2-ene-1,2,3-tricarboxylate + H2O (R04425, EC 4.2.1.99). Catalysed by aconitate hydratase 2 / 2-methylisocitrate dehydratase: acnB.
* (2S,3R)-3-Hydroxybutane-1,2,3-tricarboxylate <=> Succinate. (2S,3R)-3-Hydroxybutane-1,2,3-tricarboxylate <=> Pyruvate + Succinate (R00409, EC 4.1.3.30). Catalysed by isocitrate/methylisocitrate lyase: aceA.
* L-Leucine <=> 4-Methyl-2-oxopentanoate. L-Leucine + 2-Oxoglutarate <=> 4-Methyl-2-oxopentanoate + L-Glutamate (R01090, EC 2.6.1.42). Catalysed by branched-chain amino acid aminotransferase: ABHF33_12855.
* 3-Methylglutaconyl-CoA <=> (S)-3-Hydroxy-3-methylglutaryl-CoA. (S)-3-Hydroxy-3-methylglutaryl-CoA <=> 3-Methylglutaconyl-CoA + H2O (R02085, EC 4.2.1.18). Catalysed by methylglutaconyl-CoA hydratase: ABHF33_02475.
* Indoleglycerol phosphate <=> Indole. Indoleglycerol phosphate <=> Indole + D-Glyceraldehyde 3-phosphate (R02340, EC 4.2.1.20). Catalysed by tryptophan synthase alpha chain: trpA.
* Pantetheine 4'-phosphate <=> Dephospho-CoA. ATP + Pantetheine 4'-phosphate <=> Diphosphate + Dephospho-CoA (R03035, EC 2.7.7.3). Catalysed by pantetheine-phosphate adenylyltransferase: coaD (ABHF33_03410).
* Acetyl phosphate <=> Acetyl-CoA. Acetyl-CoA + Orthophosphate <=> CoA + Acetyl phosphate (R00230, EC 2.3.1.8). Catalysed by phosphate acetyltransferase: pta (ABHF33_07660).
* Acetate <=> Acetyl-CoA. ATP + Acetate + CoA <=> AMP + Diphosphate + Acetyl-CoA (R00235, EC 6.2.1.1). Catalysed by acetyl-CoA synthetase: acs (ABHF33_11400).
* IMP <=> Inosine. IMP + H2O <=> Inosine + Orthophosphate (R01126, EC 3.1.3.5). Catalysed by 5'/3'-nucleotidase: surE (ABHF33_16645).
* AMP <=> Adenosine. AMP + H2O <=> Adenosine + Orthophosphate (R00183, EC 3.1.3.5). Catalysed by 5'/3'-nucleotidase: surE.
* Thiamin monophosphate <=> Thiamine. Thiamin monophosphate + H2O <=> Thiamine + Orthophosphate (R02135, EC 3.1.3.100). Catalysed by ribosome biogenesis GTPase / thiamine phosphate phosphatase: rsgA (ABHF33_02660).
* UDP-N-acetyl-alpha-D-glucosamine <=> UDP-2-acetamido-2,6-dideoxy-beta-L-arabino-hexos-4-ulose. UDP-N-acetyl-alpha-D-glucosamine <=> UDP-2-acetamido-2,6-dideoxy-beta-L-arabino-hexos-4-ulose + H2O (R09697, EC 4.2.1.115). Catalysed by UDP-N-acetylglucosamine 4,6-dehydratase: pseB (ABHF33_01915).
* Orotate + 5-Phospho-alpha-D-ribose 1-diphosphate <=> Orotidine 5'-phosphate. Orotidine 5'-phosphate + Diphosphate <=> Orotate + 5-Phospho-alpha-D-ribose 1-diphosphate (R01870, EC 2.4.2.10). Catalysed by orotate phosphoribosyltransferase: pyrE (ABHF33_09130).
* Orotidine 5'-phosphate <=> UMP. Orotidine 5'-phosphate <=> UMP + CO2 (R00965, EC 4.1.1.23). Catalysed by orotidine-5'-phosphate decarboxylase: pyrF (ABHF33_16760).
* L-Threonine <=> 2-Oxobutanoate. L-Threonine <=> 2-Oxobutanoate + Ammonia (R00996, EC 4.3.1.19). Catalysed by threonine dehydratase: ilvA (ABHF33_05195).
* Futalosine <=> Dehypoxanthine futalosine. Futalosine + H2O <=> Dehypoxanthine futalosine + Hypoxanthine (R08587, EC 3.2.2.26). Catalysed by futalosine hydrolase: ABHF33_07030.
* L-Tyrosine <=> 3-(4-Hydroxyphenyl)pyruvate. L-Tyrosine + 2-Oxoglutarate <=> 3-(4-Hydroxyphenyl)pyruvate + L-Glutamate (R00734, EC 2.6.1.9). Catalysed by histidinol-phosphate aminotransferase: hisC.
* Dephospho-CoA <=> CoA. ATP + Dephospho-CoA <=> ADP + CoA (R00130, EC 2.7.1.24). Catalysed by dephospho-CoA kinase: coaE (ABHF33_05535).
* Uracil <=> (Z)-3-Ureidoacrylate peracid. Uracil + Reduced FMN + Oxygen <=> (Z)-3-Ureidoacrylate peracid + FMN (R09936, EC 1.14.99.46). Catalysed by flavin reductase: ABHF33_05080.
* L-Serine <=> Pyruvate. L-Serine <=> Pyruvate + Ammonia (R00220, EC 4.3.1.19). Catalysed by threonine dehydratase: ilvA.
* 8-Amino-7-(carboxyamino)nonanoate <=> Dethiobiotin. 8-Amino-7-(carboxyamino)nonanoate + ATP <=> Dethiobiotin + ADP + Orthophosphate (R12934, EC 6.3.3.3). Catalysed by dethiobiotin synthetase: bioD.
* Sulfate <=> Adenylyl sulfate. ATP + Sulfate <=> Diphosphate + Adenylyl sulfate (R00529, EC 2.7.7.4). Catalysed by sulfate adenylyltransferase subunit 1: cysN (ABHF33_10300); sulfate adenylyltransferase subunit 2: cysD (ABHF33_10295).
* UDP-alpha-D-galactose <=> UDP-glucose. UDP-glucose <=> UDP-alpha-D-galactose (R00291, EC 5.1.3.2). Catalysed by UDP-glucose 4-epimerase: galE (ABHF33_05245).
* 1-Acyl-sn-glycerol 3-phosphate <=> Phosphatidate. Phosphatidate + CoA <=> 1-Acyl-sn-glycerol 3-phosphate + Acyl-CoA (R02241, EC 2.3.1.51). Catalysed by 1-acyl-sn-glycerol-3-phosphate acyltransferase: ABHF33_10595.
* (S)-1-Pyrroline-5-carboxylate <=> L-Proline. L-Proline + NAD+ <=> (S)-1-Pyrroline-5-carboxylate + NADH + H+ (R01248, EC 1.5.1.2). Catalysed by pyrroline-5-carboxylate reductase: proC.
* GMP <=> Guanosine. GMP + H2O <=> Guanosine + Orthophosphate (R01227, EC 3.1.3.5). Catalysed by 5'/3'-nucleotidase: surE.
* D-glycero-alpha-D-manno-Heptose 1,7-bisphosphate <=> D-glycero-alpha-D-manno-Heptose 1-phosphate. D-glycero-alpha-D-manno-Heptose 1,7-bisphosphate + H2O <=> D-glycero-alpha-D-manno-Heptose 1-phosphate + Orthophosphate (R09771, EC 3.1.3.83). Catalysed by D-glycero-D-manno-heptose 1,7-bisphosphate phosphatase: gmhB.
* 1,6-Anhydro-N-acetyl-beta-muramate <=> N-Acetylmuramic acid 6-phosphate. ATP + 1,6-Anhydro-N-acetyl-beta-muramate + H2O <=> ADP + N-Acetylmuramic acid 6-phosphate (R12755, EC 2.7.1.170). Catalysed by anhydro-N-acetylmuramic acid kinase: ABHF33_16140.
* Phosphatidylserine <=> Phosphatidylethanolamine. Phosphatidylserine <=> Phosphatidylethanolamine + CO2 (R02055, EC 4.1.1.65). Catalysed by phosphatidylserine decarboxylase: asd (ABHF33_10855).
* L-Arogenate <=> L-Phenylalanine. L-Arogenate <=> L-Phenylalanine + H2O + CO2 (R00691, EC 4.2.1.51). Catalysed by chorismate mutase / prephenate dehydratase: pheA.
* Hexadecanoic acid <=> Palmitoyl-CoA. ATP + Hexadecanoic acid + CoA <=> AMP + Palmitoyl-CoA + Diphosphate (R01280, EC 6.2.1.3). Catalysed by long-chain-fatty-acid---CoA ligase: ABHF33_16290.
* Ubiquinone + NADH + H+ => Ubiquinol + NAD+. Ubiquinone + NADH + H+ + 4 H+ <=> Ubiquinol + NAD+ + 4 H+ (R11945, EC 7.1.1.2). Catalysed by NADH-quinone oxidoreductase subunit E: nuoE (ABHF33_04070); NADH-quinone oxidoreductase subunit F: nuoF (ABHF33_04065); NADH-quinone oxidoreductase subunit G: nuoG (ABHF33_04060); NADH-quinone oxidoreductase subunit H: nuoH (ABHF33_04055); NADH-quinone oxidoreductase subunit I: nuoI (ABHF33_04050); NADH-quinone oxidoreductase subunit K: nuoK (ABHF33_04040); NADH-quinone oxidoreductase subunit L: nuoL (ABHF33_04035); NADH-quinone oxidoreductase subunit N: nuoN (ABHF33_04025).
* 2-Oxoadipate <=> Glutaryl-CoA. 2-Oxoadipate + CoA + NAD+ <=> Glutaryl-CoA + CO2 + NADH + H+ (R01933, EC 1.2.1.-). Catalysed by dihydrolipoyl dehydrogenase: lpdA; 2-oxoglutarate dehydrogenase E2 component (dihydrolipoamide succinyltransferase): odhB.
* Malonyl-[acyl-carrier protein] + Hexadecanoyl-[acp] <=> 3-Oxostearoyl-[acp]. Hexadecanoyl-[acp] + Malonyl-[acyl-carrier protein] <=> 3-Oxostearoyl-[acp] + Acyl-carrier protein + CO2 (R07762, EC 2.3.1.179). Catalysed by 3-oxoacyl-[acyl-carrier-protein] synthase II: fabF.
* 3-Oxostearoyl-[acp] <=> (3R)-3-Hydroxyoctadecanoyl-[acyl-carrier protein]. 3-Oxostearoyl-[acp] + NADPH + H+ <=> (3R)-3-Hydroxyoctadecanoyl-[acyl-carrier protein] + NADP+ (R07763, EC 1.1.1.100). Catalysed by 3-oxoacyl-[acyl-carrier protein] reductase: fabG.
* (3R)-3-Hydroxyoctadecanoyl-[acyl-carrier protein] <=> (2E)-Octadecenoyl-[acp]. (3R)-3-Hydroxyoctadecanoyl-[acyl-carrier protein] <=> (2E)-Octadecenoyl-[acp] + H2O (R07764, EC 2.3.1.-, 4.2.1.-). Catalysed by 3-hydroxyacyl-[acyl-carrier-protein] dehydratase: fabZ.
* Propanoyl-CoA <=> Propanoyl phosphate. Propanoyl-CoA + Orthophosphate <=> Propanoyl phosphate + CoA (R00921, EC 2.3.1.8). Catalysed by phosphate acetyltransferase: pta.
* 2,5-Dichloro-4-oxohex-2-enedioate <=> 2,5-Dichloro-carboxymethylenebut-2-en-4-olide. 2,5-Dichloro-carboxymethylenebut-2-en-4-olide + H2O <=> 2,5-Dichloro-4-oxohex-2-enedioate (R06835, EC 3.1.1.45). Catalysed by carboxymethylenebutenolidase: ABHF33_10095.
* L-Glutamate <=> L-Glutamine. L-Glutamine + H2O <=> L-Glutamate + Ammonia (R00256, EC 6.3.5.5). Catalysed by carbamoyl-phosphate synthase large subunit: carB; carbamoyl-phosphate synthase small subunit: carA.
* L-Glutamate <=> D-Glutamate (R00260, EC 5.1.1.3). Catalysed by glutamate racemase: murI (ABHF33_02740).
* 2-Oxoglutarate <=> L-Glutamate. 2 L-Glutamate + NADP+ <=> L-Glutamine + 2-Oxoglutarate + NADPH + H+ (R00114, EC 1.4.1.13). Catalysed by glutamate synthase (NADPH) large chain: gltB.
* L-Glutamate <=> (S)-1-Pyrroline-5-carboxylate. (S)-1-Pyrroline-5-carboxylate + NAD+ + 2 H2O <=> L-Glutamate + NADH + H+ (R00707, EC 1.2.1.88). Catalysed by RHH-type transcriptional regulator, proline utilization regulon repressor / proline dehydrogenase / delta 1-pyrroline-5-carboxylate dehydrogenase: putA.
* L-erythro-4-Hydroxyglutamate <=> L-1-Pyrroline-3-hydroxy-5-carboxylate. L-1-Pyrroline-3-hydroxy-5-carboxylate + NAD+ + 2 H2O <=> L-erythro-4-Hydroxyglutamate + NADH + H+ (R04444, EC 1.2.1.88). Catalysed by RHH-type transcriptional regulator, proline utilization regulon repressor / proline dehydrogenase / delta 1-pyrroline-5-carboxylate dehydrogenase: putA.

This pathway is Metabolic pathways - Chitinibacter mangrovi.
KEGG pathway cmav01100
